One subsystem of KBase model GCF_000009065.1, a genome-scale metabolic model of Yersinia pestis CO92: 3 reactions and 3 genes.
The model file names no subsystems; reactions are grouped by the subsystem or pathway that their identifiers have in BiGG, VMH, KEGG or MetaCyc, so a group may be only a fragment of its pathway.

1. UDP-N-acetylmuramate:L-alanine ligase (ADP-forming), EC 6.3.2.8
   ATP + L-Alanine + UDP-MurNAc -> ADP + Phosphate + H+ + UDP-N-acetylmuramoyl-L-alanine  (cytosol)
   Genes: murC [YPO0556]

2. UDP-N-acetylmuramoyl-L-alanine:D-glutamate ligase(ADP-forming), EC 6.3.2.9
   ATP + D-Glutamate + UDP-N-acetylmuramoyl-L-alanine -> ADP + Phosphate + H+ + UDP-N-acetylmuramoyl-L-alanyl-D-glutamate  (cytosol)
   Genes: murD [YPO0553]

3. glutamate racemase, EC 5.1.1.3
   L-Glutamate <-> D-Glutamate  (cytosol)
   Genes: murI [YPO3909]

Genes: murC, murD, murI

Subsystem: D-Glutamine and D-glutamate metabolism